A KEGG organism pathway
Organism: Thermotoga maritima MSB8 (Prokaryotes > Bacteria > Thermotogota > Thermotoga)
The steps and any description are KEGG's general ones. This genome's genes are matched to them by orthology.

Reaction sequence 1
1) D-Fructose 6-phosphate => D-Glucosamine 6-phosphate. L-Glutamine + D-Fructose 6-phosphate <=> L-Glutamate + D-Glucosamine 6-phosphate (R00768, EC 2.6.1.16). Catalysed by glutamine---fructose-6-phosphate transaminase (isomerizing): Tmari_0146, Tmari_0814.
2) D-Glucosamine 6-phosphate => alpha-D-Glucosamine 1-phosphate. alpha-D-Glucosamine 1-phosphate <=> D-Glucosamine 6-phosphate (R02060, EC 5.4.2.10). Catalysed by phosphoglucosamine mutase: Tmari_0182.
3) alpha-D-Glucosamine 1-phosphate => N-Acetyl-alpha-D-glucosamine 1-phosphate. Acetyl-CoA + alpha-D-Glucosamine 1-phosphate <=> CoA + N-Acetyl-alpha-D-glucosamine 1-phosphate (R05332, EC 2.3.1.157). Catalysed by bifunctional UDP-N-acetylglucosamine pyrophosphorylase / glucosamine-1-phosphate N-acetyltransferase: Tmari_1638.
4) N-Acetyl-alpha-D-glucosamine 1-phosphate => UDP-N-acetyl-alpha-D-glucosamine. UTP + N-Acetyl-alpha-D-glucosamine 1-phosphate <=> Diphosphate + UDP-N-acetyl-alpha-D-glucosamine (R00416, EC 2.7.7.23). Catalysed by bifunctional UDP-N-acetylglucosamine pyrophosphorylase / glucosamine-1-phosphate N-acetyltransferase: Tmari_1638.
5) UDP-N-acetyl-alpha-D-glucosamine => UDP-N-acetyl-3-(1-carboxyvinyl)-D-glucosamine. Phosphoenolpyruvate + UDP-N-acetyl-alpha-D-glucosamine <=> UDP-N-acetyl-3-(1-carboxyvinyl)-D-glucosamine + Orthophosphate (R00660, EC 2.5.1.7). Catalysed by UDP-N-acetylglucosamine 1-carboxyvinyltransferase: Tmari_0105.
6) UDP-N-acetyl-3-(1-carboxyvinyl)-D-glucosamine => UDP-N-acetylmuramate. UDP-N-acetylmuramate + NAD+ <=> UDP-N-acetyl-3-(1-carboxyvinyl)-D-glucosamine + NADH + H+ (R03191, EC 1.3.1.98). Catalysed by UDP-N-acetylmuramate dehydrogenase: Tmari_1722. Alternatively: UDP-N-acetylmuramate + NADP+ <=> UDP-N-acetyl-3-(1-carboxyvinyl)-D-glucosamine + NADPH + H+ (R03192, EC 1.3.1.98). Catalysed by UDP-N-acetylmuramate dehydrogenase: Tmari_1722.

Reaction sequence 2
1) D-Fructose 6-phosphate <=> D-Mannose 6-phosphate. D-Mannose 6-phosphate <=> D-Fructose 6-phosphate (R00772, EC 5.3.1.8). Catalysed by mannose-6-phosphate isomerase: Tmari_0737.
2) D-Mannose 6-phosphate <=> D-Mannose 1-phosphate (R01818, EC 5.4.2.8). Catalysed by phosphomannomutase: Tmari_0770.
3) D-Mannose 1-phosphate => GDP-mannose. GTP + D-Mannose 1-phosphate <=> Diphosphate + GDP-mannose (R00885, EC 2.7.7.13). Catalysed by mannose-1-phosphate guanylyltransferase: Tmari_1037.

Reaction sequence 3
1) alpha-D-Galactose => alpha-D-Galactose 1-phosphate. ATP + alpha-D-Galactose <=> ADP + alpha-D-Galactose 1-phosphate (R01092, EC 2.7.1.6). Catalysed by galactokinase: Tmari_1197.
2) alpha-D-Galactose 1-phosphate => UDP-alpha-D-galactose. UDP-glucose + alpha-D-Galactose 1-phosphate <=> D-Glucose 1-phosphate + UDP-alpha-D-galactose (R00955, EC 2.7.7.12). Catalysed by UDPglucose--hexose-1-phosphate uridylyltransferase: Tmari_0898, Tmari_1198.

Reaction sequence 4 (genes listed for only part of it)
1) UDP-N-acetyl-alpha-D-glucosamine => UDP-N-acetyl-2-amino-2-deoxy-D-glucuronate. UDP-N-acetyl-alpha-D-glucosamine + 2 NAD+ + H2O <=> UDP-N-acetyl-2-amino-2-deoxy-D-glucuronate + 2 NADH + 2 H+ (R00421, EC 1.1.1.136). Catalysed by UDP-N-acetyl-D-glucosamine dehydrogenase: Tmari_0581.
2) UDP-N-acetyl-2-amino-2-deoxy-D-glucuronate => UDP-2-acetamido-2-deoxy-alpha-D-ribo-hex-3-uluronate. UDP-N-acetyl-2-amino-2-deoxy-D-glucuronate + NAD+ <=> UDP-2-acetamido-2-deoxy-alpha-D-ribo-hex-3-uluronate + NADH + H+ (R10140, EC 1.1.1.335). Catalysed by UDP-N-acetyl-2-amino-2-deoxyglucuronate dehydrogenase: Tmari_0583.
3) UDP-2-acetamido-2-deoxy-alpha-D-ribo-hex-3-uluronate => UDP-2-acetamido-3-amino-2,3-dideoxy-alpha-D-glucuronate. Reaction R10141. No gene is listed for this step.
4) UDP-2-acetamido-3-amino-2,3-dideoxy-alpha-D-glucuronate => UDP-2,3-diacetamido-2,3-dideoxy-alpha-D-glucuronate. Reaction R10100. No gene is listed for this step.
5) UDP-2,3-diacetamido-2,3-dideoxy-alpha-D-glucuronate <=> UDP-2,3-diacetamido-2,3-dideoxy-alpha-D-mannuronate (R09600, EC 5.1.3.23). Catalysed by UDP-GlcNAc3NAcA epimerase: Tmari_0610.

Further reactions
  D-Glucose 1-phosphate => dTDP-glucose. dTTP + D-Glucose 1-phosphate <=> Diphosphate + dTDP-glucose (R02328, EC 2.7.7.24). Catalysed by glucose-1-phosphate thymidylyltransferase: Tmari_0864.
  GDP-4-dehydro-6-deoxy-D-mannose => GDP-4-amino-4,6-dideoxy-alpha-D-mannose. GDP-4-amino-4,6-dideoxy-alpha-D-mannose + 2-Oxoglutarate <=> GDP-4-dehydro-6-deoxy-D-mannose + L-Glutamate (R10460, EC 2.6.1.102). Catalysed by perosamine synthetase: Tmari_0570.
  alpha-D-Glucose => alpha-D-Glucose 6-phosphate. ATP + alpha-D-Glucose <=> ADP + alpha-D-Glucose 6-phosphate (R01786, EC 2.7.1.2). Catalysed by glucokinase: Tmari_1477.
  UDP-N-acetyl-alpha-D-glucosamine <=> UDP-N-acetyl-D-mannosamine (R00420, EC 5.1.3.14). Catalysed by UDP-N-acetylglucosamine 2-epimerase (non-hydrolysing): Tmari_1038.
  UDP-glucose <=> UDP-alpha-D-galactose (R00291, EC 5.1.3.2). Catalysed by UDP-glucose 4-epimerase: Tmari_0505.
  D-Glucose 1-phosphate => ADP-glucose. ATP + D-Glucose 1-phosphate <=> Diphosphate + ADP-glucose (R00948, EC 2.7.7.27). Catalysed by glucose-1-phosphate adenylyltransferase: Tmari_0237, Tmari_0238.
  alpha-D-Glucose 6-phosphate <=> D-Fructose 6-phosphate (R13199, EC 5.3.1.9). Catalysed by glucose-6-phosphate isomerase: Tmari_1392.
  D-Fructose => D-Fructose 6-phosphate. ATP + D-Fructose <=> ADP + D-Fructose 6-phosphate (R00760, EC 2.7.1.4). Catalysed by fructokinase: Tmari_0294.

Name of this pathway: Biosynthesis of nucleotide sugars - Thermotoga maritima MSB8
KEGG pathway tmm01250
Class: Pathway map

Modules complete in this genome
  UDP-Gal biosynthesis, Gal => UDP-Gal (M00554)
  UDP-GlcNAc biosynthesis, prokaryotes, Fru-6P => UDP-GlcNAc (M00909)
  UDP-MurNAc biosynthesis, Fru-6P => UDP-MurNAc (M00995)
  GDP-Man biosynthesis, Fru-6P => GDP-Man (M01000)
